One subsystem of Model Exported from COBRA Toolbox (emilpaulitz/PCM), a genome-scale metabolic model of an organism or community that the file does not name: 6 reactions and 5 genes.

1. AICAR transformylase, EC 2.1.2.3
   10-Formyltetrahydrofolate + 5-amino-1-(5-phospho-D-ribosyl)imidazole-4-carboxamide → 5,6,7,8-Tetrahydrofolate + 5-Formamidoimidazole-4-carboxamide ribotide  (chloroplast)
   Genes: IHE45_06G036400 or lcl_JAFBII010000006.1_prot_KAH7679092.1_597

2. FGAM_L-glutamate amido-ligase, EC 6.3.5.3
   H2O, water + Adenosine 5-triphosphate + Glutamine + 5-phosphoribosyl-formylglycinamide → Adenosine 5-diphosphate + Orthophosphate + Glutamate + H+, proton + 5-phosphoribosyl-N-formyl glycineamidine  (chloroplast)

3. 2-Formamido-5-phospo-ribosyl acetamide cyclo-ligase, EC 6.3.3.1
   Adenosine 5-triphosphate + 5-phosphoribosyl-N-formyl glycineamidine → Adenosine 5-diphosphate + Orthophosphate + H+, proton + 5-Aminoimidazole ribonucleotide  (chloroplast)
   Genes: IHE45_19G183700

4. PIMCAR carboxy-lyase, EC 4.1.1.21
   CO2, carbon dioxide + 5-Aminoimidazole ribonucleotide → H+, proton + 5-amino-1-(5-phosphonato-D-ribosyl)imidazolium-4-carboxylate  (chloroplast)

5. SAICAR synthetase, EC 6.3.2.6
   Adenosine 5-triphosphate + Aspartate + 5-amino-1-(5-phosphonato-D-ribosyl)imidazolium-4-carboxylate → Adenosine 5-diphosphate + Orthophosphate + 2 H+, proton + (2S)-2-[5-amino-1-(5-O-phosphonato-beta-D-ribosyl)imidazole-4-carboxamido]succinate  (chloroplast)
   Genes: IHE45_06G072300

6. PRAM_GAR lygase, EC 6.3.4.13
   Adenosine 5-triphosphate + Glycine + 5-phospho-beta-D-ribosylaminium → Adenosine 5-diphosphate + Orthophosphate + H+, proton + 5-phosphoribosylglycineamide  (chloroplast)
   Genes: IHE45_10G046900

Subsystem: IMP synthesis